Nucleotide Salvage Pathway in an organism or community that the file does not name
Subsystem of 140 (SBRG/bigg_models), a genome-scale metabolic model of an organism or community that the file does not name. It holds 141 reactions and 78 genes.

reaction | equation | compartment | EC | gene rule | PMID
2',3'-cyclic-nucleotide phosphodiesterase (UMP) (periplasm) | 2',3'-Cyclic UMP + H2O -> H+ + 3'-UMP | periplasm | 3.1.4.16 | ECO26_5383 | -
3'-nucleotidase (UMP) (periplasm) | 3'-UMP + H2O -> Phosphate + Uridine | periplasm | 3.1.3.6 | ECO26_5383 | -
2',3'-cyclic-nucleotide phosphodiesterase (CMP) (periplasm) | 2',3'-Cyclic CMP + H2O -> 3'-cmp + H+ | periplasm | 3.1.4.16 | ECO26_5383 | -
3'-nucleotidase (CMP) (periplasm) | H2O + 3'-cmp -> Phosphate + Cytidine | periplasm | 3.1.3.6 | ECO26_5383 | -
2',3'-cyclic-nucleotide phosphodiesterase (AMP) (periplasm) | 2',3'-Cyclic AMP + H2O -> 3'-AMP + H+ | periplasm | 3.1.4.16 | ECO26_5383 | -
3'-nucleotidase (AMP) (periplasm) | 3'-AMP + H2O -> Phosphate + Adenosine | periplasm | 3.1.3.6 | ECO26_5383 | -
2',3'-cyclic-nucleotide phosphodiesterase (GMP) (periplasm) | H2O + 2',3'-Cyclic GMP -> 3'-GMP + H+ | periplasm | 3.1.4.16 | ECO26_5383 | -
3'-nucleotidase (GMP) (periplasm) | 3'-GMP + H2O -> Phosphate + Guanosine | periplasm | 3.1.3.6 | ECO26_5383 | -
Adenylate kinase | ATP + AMP <-> 2 ADP | cytosol | 2.7.4.3 | ECO26_0509 | -
Adentylate kinase (GTP) | GTP + AMP <-> GDP + ADP | cytosol | 2.7.4.10, 2.7.4.4 | ECO26_0509 | -
Adenylate cyclase | ATP -> Diphosphate + cAMP | cytosol | 4.6.1.1 | ECO26_4783 | -
3',5'-cyclic-nucleotide phosphodiesterase | cAMP + H2O -> H+ + AMP | cytosol | 3.1.4.17, 3.1.4.53 | ECO26_2087 | -
ADPribose diphosphatase | ADPribose + H2O -> AMP + alpha-D-Ribose 5-phosphate + 2 H+ | cytosol | 3.6.1.13 | ECO26_4485 or ECO26_4135 | -
AMP nucleosidase | AMP + H2O -> Adenine + alpha-D-Ribose 5-phosphate | cytosol | 3.2.2.4 | ECO26_2875 | -
Adenine deaminase | H2O + Adenine + H+ -> Ammonium + Hypoxanthine | cytosol | 3.5.4.2 | ECO26_4918 | -
Hypoxanthine dehydrogenase | H2O + Hypoxanthine + NAD+ -> NADH + H+ + Xanthine | cytosol | 1.17.1.4 | ECO26_3955 and ECO26_3956 and ECO26_3957 | -
Purine-nucleoside phosphorylase (Xanthosine) | Xanthosine + Phosphate <-> alpha-D-Ribose 1-phosphate + Xanthine | cytosol | 2.4.2.-, 2.4.2.1 | ECO26_3459 | -
Purine-nucleoside phosphorylase (Adenosine) | Adenosine + Phosphate <-> alpha-D-Ribose 1-phosphate + Adenine | cytosol | 2.4.2.1 | ECO26_5590 | -
Adenine phosphoribosyltransferase | Adenine + 5-Phospho-alpha-D-ribose 1-diphosphate -> AMP + Diphosphate | cytosol | 2.4.2.7, 2.4.2.8 | ECO26_0504 | -
Purine-nucleoside phosphorylase (Deoxyadenosine) | Deoxyadenosine + Phosphate <-> 2-Deoxy-D-ribose 1-phosphate + Adenine | cytosol | 2.4.2.1 | ECO26_5590 | -
Deoxyuridine phosphorylase | Deoxyuridine + Phosphate <-> 2-Deoxy-D-ribose 1-phosphate + Uracil | cytosol | 2.4.2.1, 2.4.2.2, 2.4.2.3 | deoA or ECO26_5590 | -
Purine-nucleoside phosphorylase (Deoxyguanosine) | Deoxyguanosine + Phosphate <-> 2-Deoxy-D-ribose 1-phosphate + Guanine | cytosol | 2.4.2.1, 2.4.2.4 | ECO26_3459 or ECO26_5590 | -
Purine-nucleoside phosphorylase (Deoxyinosine) | Deoxyinosine + Phosphate <-> 2-Deoxy-D-ribose 1-phosphate + Hypoxanthine | cytosol | 2.4.2.1, 2.4.2.4 | ECO26_3459 or ECO26_5590 | -
Thymidine phosphorylase | Phosphate + Thymidine <-> 2-Deoxy-D-ribose 1-phosphate + Thymine | cytosol | 2.4.2.2, 2.4.2.4 | deoA | -
Hypoxanthine phosphoribosyltransferase (Hypoxanthine) | 5-Phospho-alpha-D-ribose 1-diphosphate + Hypoxanthine -> IMP + Diphosphate | cytosol | 2.4.2.8 | ECO26_0294 or ECO26_0127 | -
5'-nucleotidase (IMP) | H2O + IMP -> Inosine + Phosphate | cytosol | 3.1.3.5, 3.1.3.99 | ECO26_3813 | -
Inosine hydrolase | Inosine + H2O -> Hypoxanthine + D-Ribose | cytosol | 3.2.2.1, 3.2.2.2, 3.2.2.8 | ECO26_0030 | -
Purine-nucleoside phosphorylase (Inosine) | Phosphate + Inosine <-> alpha-D-Ribose 1-phosphate + Hypoxanthine | cytosol | 2.4.2.1, 2.4.2.15 | ECO26_3459 or ECO26_5590 | -
Purine-nucleoside phosphorylase (Guanosine) | Guanosine + Phosphate <-> alpha-D-Ribose 1-phosphate + Guanine | cytosol | 2.4.2.1, 2.4.2.15 | ECO26_3459 or ECO26_5590 | -
Guanine deaminase | H2O + Guanine + H+ -> Ammonium + Xanthine | cytosol | 3.5.4.3 | ECO26_3972 | -
Xanthine dehydrogenase | H2O + NAD+ + Xanthine -> NADH + H+ + Urate | cytosol | 1.17.1.4 | ECO26_3955 and ECO26_3956 and ECO26_3957 | -
Xanthine phosphoribosyltransferase | 5-Phospho-alpha-D-ribose 1-diphosphate + Xanthine -> Diphosphate + Xanthosine 5'-phosphate | cytosol | 2.4.2.22, 2.4.2.8 | ECO26_0294 | -
5'-nucleotidase (XMP) | Xanthosine 5'-phosphate + H2O -> Xanthosine + Phosphate | cytosol | 3.1.3.5 | ECO26_3813 | -
Xanthosine hydrolase | H2O + Xanthosine -> D-Ribose + Xanthine | cytosol | 3.2.2.1 | ECO26_0030 | -
Guanine phosphoribosyltransferase | 5-Phospho-alpha-D-ribose 1-diphosphate + Guanine -> GMP + Diphosphate | cytosol | 2.4.2.22, 2.4.2.7, 2.4.2.8 | ECO26_0294 or ECO26_0127 | -
Guanylate kinase (GMP:ATP) | GMP + ATP <-> GDP + ADP | cytosol | 2.7.4.8 | ECO26_4952 | -
5'-nucleotidase (GMP) | H2O + GMP -> Phosphate + Guanosine | cytosol | 3.1.3.5 | ECO26_3813 | -
Guanosine kinase | ATP + Guanosine -> GMP + ADP + H+ | cytosol | 2.7.1.73 | ECO26_0512 | -
Pyrimidine-nucleoside phosphorylase (uracil) | Uridine + Phosphate <-> alpha-D-Ribose 1-phosphate + Uracil | cytosol | 2.4.2.2, 2.4.2.3 | ECO26_4754 | -
Dihydrouracil dehydrogenase (NAD) | NAD+ + 5,6-dihydrouracil <-> NADH + Uracil + H+ | cytosol | 1.3.1.1 | ECO26_3059 and ECO26_3058 | -
Pyrimidine oxygenase | NADH + O2 + Uracil + H+ -> NAD+ + Ureidoacrylate peracid | cytosol | - | ECO26_1250 and ECO26_1245 | -
Peroxyureidoacrylate hydrolase | Ureidoacrylate peracid + H2O -> Carbamate + Peroxyaminoacrylate + H+ | cytosol | 3.5.1.110 | ECO26_1249 | -
Carbamate deaminase | 2 H+ + Carbamate -> Ammonium + CO2 | cytosol | 3.5.1.110, 4.2.1.104 | none (spontaneous) | -
Peroxyaminoacrylate reductase | Peroxyaminoacrylate + NADH -> 3-Aminoacrylate + H2O + NAD+ | cytosol | - | ECO26_1248 | -
3-aminoacrylate hydrolase | 3-Aminoacrylate + H+ + H2O -> Malonate semialdehyde + Ammonium | cytosol | 3.5.1.- | ECO26_1247 | -
Malonic semialdehyde reductase | NADPH + H+ + Malonate semialdehyde -> NADP+ + 3-Hydroxypropanoate | cytosol | 1.1.1.-, 1.1.1.298 | ECO26_1246 or ECO26_2150 | -
Uracil phosphoribosyltransferase | Uracil + 5-Phospho-alpha-D-ribose 1-diphosphate -> Diphosphate + UMP | cytosol | 2.4.2.9 | ECO26_3545 | -
5'-nucleotidase (UMP) | H2O + UMP -> Uridine + Phosphate | cytosol | 3.1.3.5 | ECO26_3813 or ECO26_5579 | -
Uridine kinase (GTP:Uridine) | GTP + Uridine -> GDP + H+ + UMP | cytosol | 2.7.1.48 | ECO26_2977 | -
UMP kinase | ATP + UMP <-> UDP + ADP | cytosol | 2.7.4.14, 2.7.4.22, 2.7.4.4 | ECO26_1036 or ECO26_0173 | -
Insosine kinase | Inosine + ATP -> H+ + ADP + IMP | cytosol | 2.7.1.73 | ECO26_0512 | -
Ap4A synthetase | 2 ATP + H+ -> P1,P4-Bis(5'-adenosyl) tetraphosphate + Diphosphate | cytosol | 2.7.7 | ECO26_3979 | -
Ap4A hydrolase | H2O + P1,P4-Bis(5'-adenosyl) tetraphosphate -> 2 ADP + 2 H+ | cytosol | 3.6.1.41 | ECO26_0053 | -
Ap5A hydrolase | P1,P5-Bis(5'-adenosyl) pentaphosphate + H2O -> ATP + ADP + 2 H+ | cytosol | 3.6.1.61 | ECO26_0053 | -
ATP amine hydrolysis (spontaneous) | H2O + ATP + H+ -> ITP + Ammonium | cytosol | 3.5.4.17, 3.5.4.18 | none (spontaneous) | -
Adentylate kinase (ITP) | ITP + AMP <-> IDP + ADP | cytosol | - | ECO26_0509 | -
Nucleoside-triphosphatase (ITP) | H2O + ITP -> IDP + Phosphate + H+ | cytosol | 3.6.1, 3.6.1.5 | ECO26_5330 or ECO26_5600 | -
Nucleoside triphosphate pyrophosphorylase (itp) | H2O + ITP -> Diphosphate + H+ + IMP | cytosol | 3.6.1.-, 3.6.1.8, 3.6.1.9 | ECO26_4053 | -
CMP nucleosidase | H2O + CMP -> Cytosine + alpha-D-Ribose 5-phosphate | cytosol | 3.2.2.10 | - | -
Cytosine deaminase | H2O + Cytosine + H+ -> Uracil + Ammonium | cytosol | 3.5.4.1 | ECO26_0374 | -
Cytidylate kinase (CMP) | ATP + CMP <-> ADP + CDP | cytosol | 2.7.4.14, 2.7.4.25 | ECO26_1036 | -
Nucleoside-diphosphate kinase (ATP:CDP) | ATP + CDP <-> ADP + CTP | cytosol | 2.7.4.6 | ECO26_3565 or ECO26_0509 | -
Nucleoside-triphosphatase (CTP) | H2O + CTP -> CDP + Phosphate + H+ | cytosol | 3.6.1.15, 3.6.1.5 | ECO26_5330 | -
Ribonucleoside-diphosphate reductase (CDP) | Reduced thioredoxin + CDP -> H2O + dCDP + Oxidized thioredoxin | cytosol | 1.17.4.1 | ((ECO26_3227 and ECO26_3228) and ECO26_4806) or ((ECO26_3227 and ECO26_3228) and ECO26_3629) | -
Cytidylate kinase (dCMP) | ATP + dCMP <-> dCDP + ADP | cytosol | 2.7.4.13, 2.7.4.14, 2.7.4.25 | ECO26_1036 | -
Nucleoside-diphosphate kinase (ATP:dCDP) | dCDP + ATP <-> dCTP + ADP | cytosol | 2.7.4.6 | ECO26_0509 or ECO26_3565 | -
DCTP deaminase | H2O + dCTP + H+ -> dUTP + Ammonium | cytosol | 3.5.4.13 | ECO26_2976 | -
DUTP diphosphatase | H2O + dUTP -> dUMP + H+ + Diphosphate | cytosol | 3.6.1.-, 3.6.1.23, 3.6.1.9 | ECO26_4960 or ECO26_3241 | -
5'-nucleotidase (dUMP) | H2O + dUMP -> Deoxyuridine + Phosphate | cytosol | 3.1.3.5, 3.1.3.89 | ECO26_3279 or ECO26_3813 or ECO26_5579 | -
Deoxyuridine kinase (ATP:Deoxyuridine) | Deoxyuridine + ATP -> dUMP + ADP + H+ | cytosol | 2.7.1.145, 2.7.1.21 | ECO26_1750 | -
Thymidylate synthase | 5,10-Methylenetetrahydrofolate + dUMP -> 7,8-Dihydrofolate + dTMP | cytosol | 2.1.1.45 | ECO26_3899 | -
DTMP kinase | dTMP + ATP <-> ADP + dTDP | cytosol | 2.7.4.12, 2.7.4.13, 2.7.4.9 | ECO26_1431 | -
Nucleoside-diphosphate kinase (ATP:dTDP) | dTDP + ATP <-> dTTP + ADP | cytosol | 2.7.4.6 | ECO26_0509 or ECO26_3565 | -
Nucleoside triphosphate pyrophosphorylase (dttp) | H2O + dTTP -> dTMP + Diphosphate + H+ | cytosol | 3.6.1.19, 3.6.1.9 | ECO26_3851 or ECO26_3241 | -
5'-nucleotidase (dTMP) | H2O + dTMP -> Phosphate + Thymidine | cytosol | 3.1.3.35, 3.1.3.5, 3.1.3.89 | ECO26_3279 or ECO26_3813 or ECO26_5579 | -
Thymidine kinase (ATP:thymidine) | ATP + Thymidine -> dTMP + H+ + ADP | cytosol | 2.7.1.145, 2.7.1.21 | ECO26_1750 | -
Uridylate kinase (dUMP) | dUMP + ATP <-> dUDP + ADP | cytosol | 2.7.4.13, 2.7.4.4, 2.7.4.9 | ECO26_0173 | -
Nucleoside-diphosphate kinase (ATP:dUDP) | ATP + dUDP <-> ADP + dUTP | cytosol | 2.7.4.6 | ECO26_3565 or ECO26_0509 | -
Nucleoside triphosphate pyrophosphorylase (dctp) | dCTP + H2O -> Diphosphate + H+ + dCMP | cytosol | 3.6.1.12, 3.6.1.65, 3.6.1.9 | ECO26_3851 or ECO26_3241 or ECO26_2534 | -
5'-nucleotidase (dCMP) | H2O + dCMP -> Deoxycytidine + Phosphate | cytosol | 3.1.3.5, 3.1.3.89 | ECO26_3813 or ECO26_3279 | -
Deoxycytidine deaminase | H2O + Deoxycytidine + H+ -> Ammonium + Deoxyuridine | cytosol | 3.5.4.5 | ECO26_3055 | -
Ribonucleoside-diphosphate reductase (CDP) (glutaredoxin) | CDP + glutaredoxin (reduced) -> H2O + glutaredoxin (oxidized) + dCDP | cytosol | - | (ECO26_0976 and (ECO26_3744 and ECO26_3745)) or (ECO26_4987 and (ECO26_3744 and ECO26_3745)) or (ECO26_2383 and (ECO26_3744 and ECO26_3745)) or (ECO26_1397 and (ECO26_3744 and ECO26_3745)) | -
Nucleoside triphosphate pyrophosphorylase (ctp) | CTP + H2O -> Diphosphate + CMP + H+ | cytosol | 3.6.1.65, 3.6.1.8, 3.6.1.9 | ECO26_2534 or ECO26_3851 | -
Ribonucleoside-triphosphate reductase (CTP) (flavodoxin) | 2 H+ + CTP + 2 Flavodoxin reduced -> H2O + dCTP + 2 flavodoxin semi oxidized | cytosol | - | (ECO26_0749 and ECO26_4661 and ECO26_5408 and ECO26_5407) or (ECO26_3984 and ECO26_4661 and ECO26_5408 and ECO26_5407) or (ECO26_0749 and ECO26_5408) or (ECO26_3984 and ECO26_5408) | -
Gp4G hydrolase | H2O + P1,P4-Bis(5'-guanosyl) tetraphosphate -> 2 GDP + 2 H+ | cytosol | - | ECO26_0053 | -
GTP amine hydrolysis (spontaneous) | GTP + H2O + H+ -> Ammonium + XTP | cytosol | - | none (spontaneous) | -
Nucleoside-triphosphatase (XTP) | H2O + XTP -> H+ + XDP + Phosphate | cytosol | 3.6.1 | ECO26_5600 | -
Nucleoside triphosphate pyrophosphorylase (xtp) | XTP + H2O -> Diphosphate + Xanthosine 5'-phosphate + H+ | cytosol | 3.6.1.-, 3.6.1.66 | ECO26_4053 | -
Guanylate cyclase | GTP -> Diphosphate + 3',5'-Cyclic GMP | cytosol | 4.6.1.1, 4.6.1.2 | - | -
3',5'-cyclic-nucleotide phosphodiesterase | H2O + 3',5'-Cyclic GMP -> GMP + H+ | cytosol | 3.1.4.17, 3.1.4.35 | ECO26_2087 | -
Nucleoside-diphosphate kinase (ATP:GDP) | ATP + GDP <-> GTP + ADP | cytosol | 2.7.4.6 | ECO26_0509 or ECO26_3565 | -
Nucleoside-diphosphate kinase (ATP:UDP) | ATP + UDP <-> ADP + UTP | cytosol | 2.7.4.6 | ECO26_0509 or ECO26_3565 | -
Nucleoside triphosphate pyrophosphorylase (utp) | UTP + H2O -> Diphosphate + UMP + H+ | cytosol | 3.6.1.8, 3.6.1.9 | ECO26_3851 | -
Ribonucleoside-triphosphate reductase (UTP) (flavodoxin) | 2 Flavodoxin reduced + 2 H+ + UTP -> H2O + dUTP + 2 flavodoxin semi oxidized | cytosol | - | (ECO26_0749 and ECO26_4661 and ECO26_5408 and ECO26_5407) or (ECO26_3984 and ECO26_4661 and ECO26_5408 and ECO26_5407) or (ECO26_0749 and ECO26_5408) or (ECO26_3984 and ECO26_5408) | -
Nicotinate-nucleotide adenylyltransferase | ATP + Nicotinate D-ribonucleotide + H+ <-> Deamino-NAD+ + Diphosphate | cytosol | 2.7.7.1, 2.7.7.18 | ECO26_0713 | -
5'-nucleotidase (XMP) | Xanthosine 5'-phosphate + H2O -> Phosphate + Xanthosine | periplasm | 3.1.3.5 | ECO26_0515 or ECO26_5172 | -
5'-nucleotidase (IMP) | H2O + IMP -> Phosphate + Inosine | periplasm | 3.1.3.5, 3.1.3.99 | ECO26_0515 or ECO26_5172 | -
5'-nucleotidase (dIMP) (periplasm) | dIMP + H2O -> Phosphate + Deoxyinosine | periplasm | - | ECO26_0515 or ECO26_5172 | -
5'-nucleotidase (dUMP) | H2O + dUMP -> Phosphate + Deoxyuridine | periplasm | 3.1.3.5, 3.1.3.89 | ECO26_0515 or ECO26_5172 | -
5'-nucleotidase (UMP) | H2O + UMP -> Phosphate + Uridine | periplasm | 3.1.3.5 | ECO26_0515 or ECO26_5172 | -
5'-nucleotidase (dCMP) | dCMP + H2O -> Phosphate + Deoxycytidine | periplasm | 3.1.3.5, 3.1.3.89 | ECO26_0515 or ECO26_5172 | -
5'-nucleotidase (CMP) | H2O + CMP -> Phosphate + Cytidine | cytosol | 3.1.3.5, 3.1.3.91 | ECO26_3813 | -
Cytidine deaminase | H2O + Cytidine + H+ -> Uridine + Ammonium | cytosol | 3.5.4.5 | ECO26_3055 | -
Cytidine kinase (GTP) | GTP + Cytidine -> CMP + H+ + GDP | cytosol | 2.7.1.213, 2.7.1.48 | ECO26_2977 | -
5'-nucleotidase (CMP) | CMP + H2O -> Phosphate + Cytidine | periplasm | 3.1.3.5, 3.1.3.91 | ECO26_0515 or ECO26_5172 | -
5'-nucleotidase (dTMP) | H2O + dTMP -> Phosphate + Thymidine | periplasm | 3.1.3.35, 3.1.3.5, 3.1.3.89 | ECO26_0515 or ECO26_5172 | -
5'-nucleotidase (dAMP) | H2O + dAMP -> Phosphate + Deoxyadenosine | periplasm | 3.1.3.5, 3.1.3.89 | ECO26_0515 or ECO26_5172 | -
5'-nucleotidase (AMP) | H2O + AMP -> Phosphate + Adenosine | cytosol | 3.1.3.5 | ECO26_3813 | -
Adenosine deaminase | H2O + H+ + Adenosine -> Inosine + Ammonium | cytosol | 3.5.4.4 | ECO26_2351 | -
Adenosine kinase | Adenosine + ATP -> AMP + H+ + ADP | cytosol | 2.7.1.20, 2.7.1.74 | ECO26_0509 | -
5'-nucleotidase (AMP) | H2O + AMP -> Phosphate + Adenosine | periplasm | 3.1.3.5 | ECO26_0515 or ECO26_5172 | -
5'-nucleotidase (dGMP) | dGMP + H2O -> Phosphate + Deoxyguanosine | periplasm | 3.1.3.5, 3.1.3.89 | ECO26_0515 or ECO26_5172 | -
5'-nucleotidase (GMP) | GMP + H2O -> Guanosine + Phosphate | periplasm | 3.1.3.5 | ECO26_0515 or ECO26_5172 | -
Nucleoside-triphosphatase (ATP) | H2O + ATP -> ADP + H+ + Phosphate | cytosol | 3.6.1.15, 3.6.1.3, 3.6.1.5 | ECO26_0725 or ECO26_5330 | -
Nucleoside-triphosphatase (GTP) | H2O + GTP -> H+ + GDP + Phosphate | cytosol | 3.6.1.15, 3.6.1.5, 3.6.5.1 | ECO26_5330 | -
Nucleoside-triphosphatase (GTP) (periplasm) | H2O + GTP -> Phosphate + H+ + GDP | periplasm | 3.6.1.15, 3.6.1.5, 3.6.5.1 | ECO26_1535 | -
Nucleoside triphosphate pyrophosphorylase (gtp) | GTP + H2O -> Diphosphate + GMP + H+ | cytosol | 3.6.1.-, 3.6.1.8, 3.6.1.9 | ECO26_0102 or ECO26_3851 | -
Nucleoside triphosphate pyrophosphorylase (atp) | H2O + ATP -> H+ + AMP + Diphosphate | cytosol | 3.6.1.8, 3.6.1.9 | ECO26_3851 | -
Nucleoside triphosphate tripolyhydrolase | GTP + H2O -> Guanosine + Inorganic triphosphate | cytosol | - | ECO26_0163 | -
Ribonucleoside-diphosphate reductase (ADP) | Reduced thioredoxin + ADP -> Oxidized thioredoxin + dADP + H2O | cytosol | 1.17.4.1 | ((ECO26_3227 and ECO26_3228) and ECO26_3629) or ((ECO26_3227 and ECO26_3228) and ECO26_4806) | -
Deoxyadenylate kinase | ATP + dAMP <-> dADP + ADP | cytosol | 2.7.4.11, 2.7.4.13, 2.7.4.3 | ECO26_0509 | -
Nucleoside-diphosphate kinase (ATP:dADP) | dADP + ATP <-> dATP + ADP | cytosol | 2.7.4.6 | ECO26_0509 or ECO26_3565 | -
DATP amine hydrolysis (spontaneous) | H2O + dATP + H+ -> Ammonium + dITP | cytosol | - | none (spontaneous) | -
Nucleoside-triphosphatase (dITP) | H2O + dITP -> dIDP + H+ + Phosphate | cytosol | - | ECO26_5600 | -
Nucleoside triphosphate pyrophosphorylase (ditp) | dITP + H2O -> Diphosphate + dIMP + H+ | cytosol | 3.6.1.-, 3.6.1.66 | ECO26_4053 | -
5'-nucleotidase (dIMP) | dIMP + H2O -> Deoxyinosine + Phosphate | cytosol | - | ECO26_3279 or ECO26_3813 | -
Nucleoside triphosphate pyrophosphorylase (datp) | dATP + H2O -> Diphosphate + dAMP + H+ | cytosol | 3.6.1.19, 3.6.1.9 | ECO26_3851 or ECO26_2717 | -
5'-nucleotidase (dAMP) | H2O + dAMP -> Deoxyadenosine + Phosphate | cytosol | 3.1.3.5, 3.1.3.89 | ECO26_3279 or ECO26_3813 | -
Deoxyadenosine deaminase | Deoxyadenosine + H2O + H+ -> Ammonium + Deoxyinosine | cytosol | 3.5.4.4 | ECO26_2351 | -
Ribonucleoside-diphosphate reductase (ADP) (glutaredoxin) | glutaredoxin (reduced) + ADP -> H2O + dADP + glutaredoxin (oxidized) | cytosol | - | (ECO26_1397 and (ECO26_3744 and ECO26_3745)) or (ECO26_4987 and (ECO26_3744 and ECO26_3745)) or (ECO26_2383 and (ECO26_3744 and ECO26_3745)) or (ECO26_0976 and (ECO26_3744 and ECO26_3745)) | -
Ribonucleoside-diphosphate reductase (GDP) | Reduced thioredoxin + GDP -> H2O + dGDP + Oxidized thioredoxin | cytosol | 1.17.4.1 | ((ECO26_3227 and ECO26_3228) and ECO26_4806) or ((ECO26_3227 and ECO26_3228) and ECO26_3629) | -
Deoxyguanylate kinase (dGMP:ATP) | dGMP + ATP <-> ADP + dGDP | cytosol | 2.7.4.12, 2.7.4.13, 2.7.4.8 | ECO26_4952 | -
Nucleoside-diphosphate kinase (ATP:dGDP) | ATP + dGDP <-> dGTP + ADP | cytosol | 2.7.4.6 | ECO26_0509 or ECO26_3565 | -
Nucleoside triphosphate pyrophosphorylase (dgtp) | dGTP + H2O -> Diphosphate + dGMP + H+ | cytosol | 3.6.1.-, 3.6.1.19, 3.6.1.9 | ECO26_0102 or ECO26_3851 | -
5'-nucleotidase (dGMP) | H2O + dGMP -> Deoxyguanosine + Phosphate | cytosol | 3.1.3.5, 3.1.3.89 | ECO26_3279 or ECO26_3813 | -
Nucleoside triphosphate tripolyhydrolase | dGTP + H2O -> Inorganic triphosphate + Deoxyguanosine | cytosol | 3.1.5.1 | ECO26_0163 | -
Ribonucleoside-diphosphate reductase (GDP) (glutaredoxin) | GDP + glutaredoxin (reduced) -> H2O + glutaredoxin (oxidized) + dGDP | cytosol | - | (ECO26_0976 and (ECO26_3744 and ECO26_3745)) or (ECO26_4987 and (ECO26_3744 and ECO26_3745)) or (ECO26_1397 and (ECO26_3744 and ECO26_3745)) or (ECO26_2383 and (ECO26_3744 and ECO26_3745)) | -
Ribonucleoside-diphosphate reductase (UDP) | UDP + Reduced thioredoxin -> Oxidized thioredoxin + dUDP + H2O | cytosol | 1.17.4.1 | ((ECO26_3227 and ECO26_3228) and ECO26_4806) or ((ECO26_3227 and ECO26_3228) and ECO26_3629) | -
Ribonucleoside-diphosphate reductase (UDP) (glutaredoxin) | UDP + glutaredoxin (reduced) -> H2O + glutaredoxin (oxidized) + dUDP | cytosol | - | (ECO26_0976 and (ECO26_3744 and ECO26_3745)) or (ECO26_1397 and (ECO26_3744 and ECO26_3745)) or (ECO26_4987 and (ECO26_3744 and ECO26_3745)) or (ECO26_2383 and (ECO26_3744 and ECO26_3745)) | -
Ribonucleoside-triphosphate reductase (ATP) (flavodoxin) | ATP + 2 Flavodoxin reduced + 2 H+ -> H2O + 2 flavodoxin semi oxidized + dATP | cytosol | - | (ECO26_0749 and ECO26_4661 and ECO26_5408 and ECO26_5407) or (ECO26_3984 and ECO26_4661 and ECO26_5408 and ECO26_5407) or (ECO26_0749 and ECO26_5408) or (ECO26_3984 and ECO26_5408) | -
Ribonucleoside-triphosphate reductase (GTP) (flavodoxin) | GTP + 2 Flavodoxin reduced + 2 H+ -> H2O + dGTP + 2 flavodoxin semi oxidized | cytosol | - | (ECO26_0749 and ECO26_4661 and ECO26_5408 and ECO26_5407) or (ECO26_3984 and ECO26_4661 and ECO26_5408 and ECO26_5407) or (ECO26_0749 and ECO26_5408) or (ECO26_3984 and ECO26_5408) | -

Genes: ECO26_5383, ECO26_1247, ECO26_2351, ECO26_4918, ECO26_0509, ECO26_4783, ECO26_4485, ECO26_4135, ECO26_0504, ECO26_2875, ECO26_0053, ECO26_3979, ECO26_0374, ECO26_3055, ECO26_2977, ECO26_1036, ECO26_2976, ECO26_4952, ECO26_1431, ECO26_3059, ECO26_3058, ECO26_1750, deoA, ECO26_5590, ECO26_4960, ECO26_3241, ECO26_0512, ECO26_3972, ECO26_0294, ECO26_0127, ECO26_3955, ECO26_3956, ECO26_3957, ECO26_0030, ECO26_1246, ECO26_2150, ECO26_3565, ECO26_0713, ECO26_3279, ECO26_3813, ECO26_5579, ECO26_0515, ECO26_5172, ECO26_0725, ECO26_5330, ECO26_5600, ECO26_1535, ECO26_0102, ECO26_3851, ECO26_4053, ECO26_2534, ECO26_2717, ECO26_0163, ECO26_2087, ECO26_1248, ECO26_3459, ECO26_4754, ECO26_1250, ECO26_1245, ECO26_3227, ECO26_3228, ECO26_3629, ECO26_4806, ECO26_1397, ECO26_3744, ECO26_3745, ECO26_4987, ECO26_2383, ECO26_0976, ECO26_0749, ECO26_4661, ECO26_5408, ECO26_5407, ECO26_3984, ECO26_3899, ECO26_0173, ECO26_3545, ECO26_1249